SRR9221915.asm1 (Gibbons-Lab/2021_microbiome_course_data), a genome-scale metabolic model of an organism or community that the file does not name: subsystems with one or two reactions
The model file names no subsystems; reactions are grouped by the subsystem or pathway that their identifiers have in BiGG, VMH, KEGG or MetaCyc, so a group may be only a fragment of its pathway.

1 2 Propanediol Catabolism
1. R Propane 1 2 diol dehydratase (12PPDRDH)
   (R)-Propane-1,2-diol -> H2O + Propanal  (cytosol)

Alternate Carbon
1. 1,3-propanediol dehydrogenase (13PPDH2_1)
   H+ + L-Lactaldehyde + NADPH <-> 1,3-Propanediol + NADP+  (cytosol)
   Genes: k141_39_14

Pantothenate and CoA biosynthesis
1. 2-dehydropantoate formaldehyde-lyase (3-methyl-2-oxobutanoate-forming) (2DHPFALDL), EC 2.1.2.11, 4.1.2.12
   2-Dehydropantoate <-> 3-Methyl-2-oxobutanoate + Formaldehyde  (cytosol)
   Genes: k141_47_118
2. Pantoate---beta-alanine ligase (PBAL), EC 6.3.2.1
   Beta-Alanine + ATP + (R)-Pantoate -> AMP + H+ + (R)-Pantothenate + Diphosphate  (cytosol)
   Genes: k141_47_117

Alanine, aspartate and glutamate metabolism
1. 3-Aminopropanoate 2-oxoglutarate aminotransferase (3A2OA)
   2-Oxoglutarate + Beta-Alanine <-> L-Glutamate + Malonate semialdehyde  (cytosol)
   Genes: k141_18_78

Benzoate degradation
1. 3-oxoadipyl-CoA thiolase (3OXCOAT), EC 2.3.1.16, 2.3.1.174
   CoA + 3-Oxoadipyl-CoA -> Acetyl-CoA + Succinyl-CoA  (cytosol)
   Genes: k141_54_197

Urea cycle and metabolism of amino groups
1. 4-Aminobutyraldehyde:NAD+ oxidoreductase (4ABUTD), EC 1.2.1.3
   4-Aminobutanal + H2O + NADP+ <-> 4-Aminobutanoate + 2 H+ + NADPH  (cytosol)
   Genes: k141_17_30

Aromatic Acid Breakdown
1. Aldehyde dehydrogenase  4 hydroxyphenylacetaldehyde  NAD (4HALDD), EC 1.2.1.53
   4-Hydroxyphenylacetaldehyde + H2O + NAD+ <-> 4-Hydroxyphenylacetate + 2 H+ + NADH  (cytosol)
   Genes: k141_17_30

PHB byosynthesis
1. Acetoacetyl CoA reductase (AACOAR_syn), EC 1.1.1.36
   Acetoacetyl-CoA + H+ + NADPH <-> (R)-3-Hydroxybutyryl-CoA + NADP+  (cytosol)

Aminosugars metabolism
1. Phosphoacetylglucosamine mutase (ACGAMPM), EC 5.4.2.3
   N-Acetyl-D-glucosamine 6-phosphate <-> N-Acetyl-D-glucosamine 1-phosphate  (cytosol)
   Genes: k141_18_50

Alternate Carbon, Butanediol Metabolism
1. Acetoin dehydrogenase (ACTD2)
   R Acetoin + CoA + NAD+ -> Acetaldehyde + Acetyl-CoA + H+ + NADH  (cytosol)
   Genes: k141_25_103 or k141_47_137

Vitamins & Cofactor Biosynthesis
1. MNXR85327 (ADOCBIAH), EC 3.5.1.90
   Adenosyl cobinamide + H2O <-> Adenosyl-cobyric acid + 1-Aminopropan-2-ol  (cytosol)
   Genes: k141_62_65

Thiamine metabolism
1. 4 amino 5 hydroxymethyl 2 methylpyrimidine synthetase (AHMMPS)
   5-amino-1-(5-phospho-D-ribosyl)imidazole + 2 H+ -> 4-Amino-5-hydroxymethyl-2-methylpyrimidine + Glycolaldehyde + Phosphate  (cytosol)
   Genes: k141_39_251
2. Thiamin phosphatase (THMP), EC 3.1.3.2
   H2O + Thiamin monophosphate -> Phosphate + Thiamin  (cytosol)
   Genes: k141_50_14

Coenzymes and prosthetic groups
1. 4 amino 5 hydroxymethyl 2 methylpyrimidine synthetase (AHMMPS_1)
   5-amino-1-(5-phospho-D-ribosyl)imidazole + H2O -> 4-Amino-5-hydroxymethyl-2-methylpyrimidine + Glycolaldehyde + 0.5 O2 + Phosphate  (cytosol)
   Genes: k141_39_251 or k141_39_95
2. Biotin synthase (BTS_1), EC 2.8.1.6
   Dethiobiotin + 2 Sulfur -> Biotin + Hydrogen sulfide  (cytosol)
   Genes: k141_18_74

IMP Biosynthesis
1. Phosphoribosylaminoimidazole carboxylase (AIRCr), EC 4.1.1.21
   5-amino-1-(5-phospho-D-ribosyl)imidazole + CO2 <-> 5-amino-1-(5-phospho-D-ribosyl)imidazole-4-carboxylate + H+  (cytosol)
   Genes: k141_55_11

Lysine degradation
1. ALDH_1
   H2O + (S)-Methylmalonate semialdehyde + NAD+ <-> 2 H+ + Methylmalonate + NADH  (cytosol)
2. BUTCT2
   Acetoacetate + Butanoyl-CoA -> Acetoacetyl-CoA + Butyrate (n-C4:0)  (cytosol)
   Genes: k141_54_195 and k141_54_196

beta-Alanine metabolism
1. B alanine pyruvate aminotransferase (APATr), EC 2.6.1.18
   Beta-Alanine + Pyruvate <-> L-Alanine + Malonate semialdehyde  (cytosol)
   Genes: k141_18_78

Cofactor and Prosthetic Group Biosynthesis, Pantothenate and CoA Biosynthesis
1. ATP:pantetheine-4'-phosphate adenylyltransferase (APPAT), EC 2.7.7.3
   ATP + H+ + Pantetheine 4'-phosphate -> Dephospho-CoA + Diphosphate  (cytosol)
   Genes: k141_54_113

Alternate Carbon and Nitrogen source, Nucleotide Metabolism
1. Beta ureidopropionase (BUP)
   3-Ureidoisobutyrate + H2O + 2 H+ -> L-3-Amino-isobutanoate + CO2 + Ammonium  (cytosol)
   Genes: k141_14_2

Cell Envelope Biosynthesis, Cellulose Metabolism
1. Cellulose synthase  UDP forming (CELLS)
   H2O [cytosol] + 4 UDPglucose [cytosol] -> Cellulose (n=4 repeating units) [periplasm] + 4 H+ [cytosol] + 4 UDP [cytosol]

Other function
1. Choline dehydrogenase  FAD dependent (CHOLD2), EC 1.1.99.1
   Choline + FAD -> Betaine aldehyde + FADH2  (cytosol)
   Genes: k141_39_14

Alternate Carbon and Nitrogen source, Ectoine Metabolism
1. DABA aminotransferase (DABAAT2)
   L-2,4-Diaminobutanoate + 2-Oxoglutarate + H+ <-> L-Aspartate 4-semialdehyde + L-Glutamate  (cytosol)
   Genes: k141_18_78

Pyrimidine Biosynthesis
1. Dihydoorotic acid dehydrogenase (DHORD_NAD), EC 1.3.1.14
   NADH + Orotate + H+ -> (S)-Dihydroorotate + NAD+  (cytosol)
   Genes: k141_19_48

Alternate Carbon, Ascorbate and Aldarate Metabolism
1. 2 5 diketo D gluconate reductase (DKGLCNR3)
   2,5-diketo-D-gluconate + H+ + NADPH -> 2-Dehydro-D-gluconate + NADP+  (cytosol)
2. Glucoronate dehydrogenase (GLCURDH)
   D-Glucuronate + H2O + NAD+ <-> D-Glucarate + 2 H+ + NADH  (cytosol)

Methionine Salvage
1. Enolase-phosphatase E1 (ENOPH), EC 3.1.3.77
   2,3-diketo-5-methylthio-1-phosphopentane + H2O -> 1,2-Dihydroxy-5-(methylthio)pent-1-en-3-one + Phosphate  (cytosol)

Energy Metabolism
1. Menaquinone:FAD oxidoreductase (FADMQOR)
   FADH2 + Menaquinone 8 -> FAD + Menaquinol 8  (cytosol)
   Genes: k141_54_228 or (k141_54_227 and k141_54_228)

Methane metabolism
1. Formate dehydrogenase (FDH), EC 1.2.1.2
   Formate + NAD+ -> CO2 + NADH  (cytosol)
   Genes: k141_15_115 or k141_39_313 or k141_54_101 or (k141_15_114 and k141_15_115)

Phosphate and sulfur
1. FMN dependent monooxygenase  hexanesulfonate (FDMO3_1)
   Flavin mononucleotide reduced C17H21N4O9P + Hexanesulfonate + O2 -> FMN C17H19N4O9P + H2O + H+ + Hexanal + Sulfite  (cytosol)
2. FMN dependent monooxygenase  taurine (FDMO4_1)
   Flavin mononucleotide reduced C17H21N4O9P + O2 + Taurine -> Aminoacetaldehyde C2H5NO + FMN C17H19N4O9P + H2O + H+ + Sulfite  (cytosol)

One carbon pool by folate
1. FGFT_1
   N1-(5-Phospho-D-ribosyl)glycinamide + H2O + 5,10-Methenyltetrahydrofolate -> N2-Formyl-N1-(5-phospho-D-ribosyl)glycinamide + 2 H+ + 5,6,7,8-Tetrahydrofolate  (cytosol)
   Genes: k141_55_14
2. Glycine cleavage complex (GCCb), EC 2.1.2.10
   S Aminomethyldihydrolipoylprotein CH6NS2X + 5,6,7,8-Tetrahydrofolate -> Dihydrolipolprotein H2S2X + 5,10-Methylenetetrahydrofolate + Ammonium  (cytosol)

Membrane bioenergetics
1. FMN reductase  NADPH dependent (FMNRy)
   FMN C17H19N4O9P + H+ + NADPH -> Flavin mononucleotide reduced C17H21N4O9P + NADP+  (cytosol)
2. Nitrate reductase (NTR3B)
   2 H+ [cytosol] + Menaquinol 7 [cytosol] + Nitrate [cytosol] -> H2O [cytosol] + 2 H+ [extracellular space] + Menaquinone 7 [cytosol] + Nitrite [cytosol]
   Genes: k141_50_66

Cholesterol metabolism
1. Farnesyltranstransferase (FRTT), EC 2.5.1.29
   Farnesyl diphosphate + Isopentenyl diphosphate -> Geranylgeranyl diphosphate + Diphosphate  (cytosol)
   Genes: k141_54_325 or k141_54_397
2. Hydroxymethylglutaryl CoA synthase (HMGCOAS), EC 2.3.3.10
   Acetoacetyl-CoA + Acetyl-CoA + H2O -> CoA + H+ + Hydroxymethylglutaryl CoA  (cytosol)

PEP-dependent transporter
1. FUCpts
   L-fuculose [extracellular space] + Phosphoenolpyruvate [cytosol] -> L-Fuculose 1-phosphate [cytosol] + Pyruvate [cytosol]

Glutathione metabolism
1. Glutathione peridoxase (GTHPi), EC 1.11.1.9
   2 Reduced glutathione + Hydrogen peroxide -> Oxidized glutathione + 2 H2O  (cytosol)
   Genes: k141_25_102

Hydrogen production
1. Bidirectional [NiFe] Hydrogenase (H2ASE_syn), EC 1.12.1.3, 1.12.1.5
   H+ + NADPH <-> Hydrogen + NADP+  (cytosol)
   Genes: k141_15_111 and k141_15_114 and k141_15_115

Nitrite metabolism
1. Hydroxylamine reductase (HAMR), EC 1.7.1.10, 1.7.99.1
   2 H+ + Hydroxylamine + NADH <-> H2O + NAD+ + Ammonium  (cytosol)
   Genes: k141_47_44
2. NTRARz
   Nitrate + Reduced thioredoxin -> H2O + Nitrite + Oxidized thioredoxin  (cytosol)
   Genes: k141_25_102

Sulfite metabolism
1. 3-Mercaptopyruvate:Cyanide Sulfurtransferase (HMR_6515)
   Mercaptopyruvate + Sulfite -> Pyruvate + Thiosulfate  (cytosol)

Citrate cycle (TCA cycle)
1. Isocitrate dehydrogenase (NAD) (ICDHx), EC 1.1.1.286, 1.1.1.41
   Isocitrate + NAD+ <-> 2-Oxoglutarate + CO2 + NADH  (cytosol)
   Genes: k141_25_90

Fatty acid elongation
1. B-ketoacyl synthetase (palmitate, n-C16:0) (KAS8), EC 2.3.1.41, 2.3.1.85
   Acetyl-CoA + 20 H+ + 7 Malonyl CoA + 14 NADPH -> 7 CO2 + 8 CoA + 6 H2O + Hexadecanoate (n-C16:0) + 14 NADP+  (cytosol)
   Genes: (k141_54_121 and k141_54_126) or (k141_54_122 and k141_54_123 and k141_54_126) or (k141_15_58 and k141_54_121 and k141_54_122 and k141_54_123 and k141_54_126)

Channel-type facilitator
1. Potassium transport out via proton antiport (Kt3r)
   H+ [extracellular space] + Potassium [cytosol] -> H+ [cytosol] + Potassium [extracellular space]
   Genes: k141_54_97 or k141_62_41
2. Cation Diffusion Facilitator (Cdf) Tcdb:2.A.4.2.3 (r2465_1)
   Zinc [extracellular space] -> Zinc [cytosol]
   Genes: k141_15_89 or k141_39_233 or k141_54_403

L-alpha-aminoadipic acid (L-AAA) biosynthesis
1. R00457 (LAT)
   2-Oxoglutarate + L-Lysine <-> L 2 Aminoadipate 6 semialdehyde + L-Glutamate  (cytosol)

Photosynthesis
1. Mehler reaction (MEHLER), EC 1.6.3.2
   H+ + NADPH + 0.5 O2 -> H2O + NADP+  (cytosol)
   Genes: k141_25_123

Cofactor and Prosthetic Group Biosynthesis, Terpenoid backbone biosynthesis
1. 2-C-methyl-D-erythritol 4-phosphate cytidylyltransferase (MEPCT_1)
   2-C-methyl-D-erythritol 4-phosphate + CTP + H+ -> 4-(cytidine 5'-diphospho)-2-C-methyl-D-erythritol + Diphosphate  (cytosol)
   Genes: k141_25_129 or k141_54_383

Cofactor biosynthesis: Folate biosynthesis
1. 5, 10 methylenetetrahydrofolate reductase NADPH (MTHFR3_1), EC 1.5.1.20
   2 H+ + 5,10-Methylenetetrahydrofolate + NADPH -> 5-Methyltetrahydrofolate + NADP+  (cytosol)
   Genes: k141_59_12

Nicotinate and nicotinamide metabolism
1. NAPRTase (rev) (NAPRT), EC 2.4.2.11
   H+ + Nicotinate + 5-Phospho-alpha-D-ribose 1-diphosphate <-> Nicotinate D-ribonucleotide + Diphosphate  (cytosol)
2. L-aspartate oxidase (ASPO2), EC 1.4.1.21
   L-Aspartate + NAD+ -> 2 H+ + Iminoaspartate + NADH  (cytosol)

Other
1. Ammomnium proton dissociation (NH3c)
   H+ + Ammonia <-> Ammonium  (cytosol)
   Genes: none (spontaneous)

Biomass and maintenance functions
1. Nucleoside-triphosphatase (ATP) (NTP1), EC 3.6.1.15, 3.6.1.3, 3.6.1.5, 3.6.1.8, 3.6.3.1, 3.6.3.10, 3.6.3.11, 3.6.3.12, 3.6.3.14, 3.6.3.15, 3.6.3.16, 3.6.3.17, 3.6.3.18, 3.6.3.19, 3.6.3.2, 3.6.3.20, 3.6.3.21, 3.6.3.22, 3.6.3.23, 3.6.3.24, 3.6.3.25, 3.6.3.26, 3.6.3.27, 3.6.3.28, 3.6.3.29, 3.6.3.3, 3.6.3.30, 3.6.3.31, 3.6.3.32, 3.6.3.33, 3.6.3.34, 3.6.3.35, 3.6.3.36, 3.6.3.37, 3.6.3.38, 3.6.3.39, 3.6.3.4, 3.6.3.40, 3.6.3.41, 3.6.3.42, 3.6.3.43, 3.6.3.44, 3.6.3.46, 3.6.3.47, 3.6.3.48, 3.6.3.49, 3.6.3.5, 3.6.3.50, 3.6.3.51, 3.6.3.52, 3.6.3.53, 3.6.3.54, 3.6.3.6, 3.6.3.7, 3.6.3.8, 3.6.3.9, 3.6.4.1, 3.6.4.10, 3.6.4.11, 3.6.4.12, 3.6.4.13, 3.6.4.2, 3.6.4.3, 3.6.4.4, 3.6.4.5, 3.6.4.6, 3.6.4.7, 3.6.4.8, 3.6.4.9
   ATP + H2O -> ADP + H+ + Phosphate  (cytosol)
   Genes: k141_25_92 or k141_50_14 or k141_50_7 or k141_54_186 or k141_54_435
2. ATP maintenance requirement (ATPM), EC 3.6.1.15, 3.6.1.3, 3.6.1.5
   ATP + H2O -> ADP + H+ + Phosphate  (cytosol)

Stickland Reaction
1. OIVD2E
   (S)-3-Methyl-2-oxopentanoate + CoA + 4 H+ + NAD+ -> CO2 + 2-methylbutanoyl-CoA + NADH  (cytosol)
2. VOR2bE
   3-Methyl-2-oxobutanoate + CoA + Oxidized ferredoxin -> CO2 + Reduced ferredoxin + H+ + Isobutyryl-CoA  (cytosol)
   Genes: k141_39_266

Porphyrin and chlorophyll metabolism
1. PC2DHG
   Dihydrosirohydrochlorin + NADP+ -> H+ + NADPH + Sirohydrochlorin  (cytosol)
   Genes: k141_47_73

Phenylalanine metabolism
1. L-Phenylalanine carboxy-lyase (PHYCBOXL), EC 4.1.1.28, 4.1.1.53
   H+ + L-Phenylalanine -> CO2 + Phenethylamine  (cytosol)
   Genes: k141_39_308
2. Phenethylamine oxidase (PEAMNO), EC 1.4.3.21, 1.4.3.22, 1.4.3.4, 1.4.3.6
   H2O + O2 + Phenethylamine -> Hydrogen peroxide + Ammonium + Phenylacetaldehyde  (cytosol)
   Genes: k141_25_103

Aromatic Compounds Degradation, Phenylacetyl CoA Catabolom
1. Phenethylamine pqq  oxidoreductase  deaminating (PEAMNO2pp)
   H2O + Phenethylamine + Pyrroloquinoline-quinone -> Ammonium + Phenylacetaldehyde + Reduced pyrroloquinoline-quinone  (periplasm)
   Genes: k141_18_84

Phosphonate and phosphate metabolism
1. PHNO
   H2O + NAD+ + Phosphonate <-> 3 H+ + NADH + Phosphate  (cytosol)
   Genes: k141_39_22 or k141_39_23

Inorganic polyphosphates metabolism
1. Polyphosphate utilization  GDP dependent (PPK50_B)
   47 GDP + Polyphosphate 50 -> 47 GTP + Inorganic triphosphate  (cytosol)
   Genes: k141_39_305
2. Polyphosphate kinase  PolyP synthesis (PPK50r)
   47 ATP + Inorganic triphosphate <-> 47 ADP + Polyphosphate 50  (cytosol)
   Genes: k141_39_305

CoA Biosynthesis
1. 4'-Phosphopantothenate:L-cysteine ligase (PPNCL3), EC 6.3.2.5
   D-4'-Phosphopantothenate + ATP + L-Cysteine -> N-((R)-4-Phosphopantothenoyl)-L-cysteine + AMP + H+ + Diphosphate  (cytosol)
   Genes: k141_54_425

Nucleotides and nucleic acids
1. Phosphoribosylformylglycinamidine synthase (PRFGS_1), EC 6.3.5.3
   ATP + N2-Formyl-N1-(5-phospho-D-ribosyl)glycinamide + L-Glutamine + H2O -> ADP + 2-(Formamido)-N1-(5-phospho-D-ribosyl)acetamidine + L-Glutamate + 2 H+ + Phosphate  (cytosol)
   Genes: k141_54_544
2. Phosphoribosylaminoimidazole synthetase (PRAIS_1), EC 6.3.3.1
   ATP + 2-(Formamido)-N1-(5-phospho-D-ribosyl)acetamidine -> ADP + 5-amino-1-(5-phospho-D-ribosyl)imidazole + H+ + Phosphate  (cytosol)
   Genes: k141_55_13

Amino acid metabolism: Proline and Arginine metabolism
1. Prolyl 4-hydroxylase (PROAKGOX1), EC 1.14.11.2
   2-Oxoglutarate + O2 + L-Proline -> Trans 4 Hydroxy L proline + CO2 + Succinate  (cytosol)

Translation
1. Pseudouridylate synthase (PSUDS)
   Alpha-D-Ribose 5-phosphate + Uracil -> H2O + Pseudouridine 5 phosphate  (cytosol)
   Genes: k141_18_60 or k141_37_9

Tetrahydrobiopterin
1. 6-pyruvoyltetrahydropterin synthase (PTHPS), EC 4.2.3.12
   2-Amino-4-hydroxy-6-(erythro-1,2,3-trihydroxypropyl)dihydropteridine triphosphate -> 6-Pyruvoyl-5,6,7,8-tetrahydropterin + Inorganic triphosphate  (cytosol)
   Genes: k141_15_104 or k141_54_241

Pyridoxine Metabolism
1. Pyridoxal oxidase (PYDXO), EC 1.4.3.5
   2 Hydrogen peroxide + Pyridoxamine -> 2 H2O + Ammonium + 0.5 O2 + Pyridoxal  (cytosol)

Pentose and glucuronate interconversions
1. D-ribulokinase (D-ribulose) (RBK_Dr), EC 2.7.1.16, 2.7.1.47
   ATP + D-Ribulose -> ADP + H+ + D-Ribulose 5-phosphate  (cytosol)

ROS Detoxification
1. Superoxide dismutase (SPODM), EC 1.15.1.1
   2 H+ + 2 Superoxide anion -> Hydrogen peroxide + O2  (cytosol)
   Genes: k141_62_27

Aminosugar metabolism
1. UDP-N-acetyl-D-glucosamine 2-epimerase (Hydrolysis) (UAG2EMA), EC 3.2.1.183, 5.1.3.14, 5.1.3.7
   H2O + UDP-N-acetyl-D-glucosamine <-> N-Acetyl-D-mannosamine + H+ + UDP  (cytosol)
   Genes: k141_15_27 or k141_54_377
2. UDP-N-acetylglucosamine 4-epimerase (UAG4Ei), EC 5.1.3.2, 5.1.3.7
   UDP-N-acetyl-D-glucosamine <-> UDP-N-acetyl-D-galactosamine  (cytosol)
   Genes: k141_54_377 or k141_59_21

Cell Wall/Membrane/Envelope Metabolism
1. UDP-N-acetylglucosamine diphosphorylase (UAGDP_1)
   N-Acetyl-D-glucosamine 1-phosphate + UTP + H+ -> Diphosphate + UDP-N-acetyl-D-glucosamine  (cytosol)
   Genes: k141_15_11
2. UDP-N-acetylglucosamine 1-carboxyvinyltransferase (UAGCVT_1)
   Phosphoenolpyruvate + UDP-N-acetyl-D-glucosamine -> Phosphate + UDP-N-acetyl-3-O-(1-carboxyvinyl)-D-glucosamine  (cytosol)
   Genes: k141_15_38

Amino sugar and nucleotide sugar metabolism
1. UAGHD
   H+ + NADH + UDP-N-acetyl-3-O-(1-carboxyvinyl)-D-glucosamine -> NAD+ + UDP-N-acetylmuramate  (cytosol)
   Genes: k141_17_5